Reactions with no subsystem in Borrelia hermsii
Subsystem of 140.36 (emmamglass/Bacterial_Pathogens_GENRE_Database), a genome-scale metabolic model of Borrelia hermsii. It holds 127 reactions and 47 genes.
Identifiers like nga:Ngar_c06000 are KEGG genes, often of other species, which seem to stand in for this genome's matching genes.

1. Dolichyl-Diphosphooligosaccharide:Protein-L-Asparagine Oligopolysaccharidotransferase (rxn06620_c), EC 2.4.1.119, 2.4.99.18
   Protein asparagine + Oligosaccharide-PP-Dol <=> Glycoprotein with the oligosaccharide chain attached by N-glycosyl linkage to protein L-asparagine + Dolichyl diphosphate  (cytosol)
   Genes: nga:Ngar_c06000

2. diphosphate:D-fructose-6-phosphate 1-phosphotransferase (rxn31651_c), EC 2.7.1.90
   PPi + D-fructose-6-phosphate => ADP + Phosphate + D-fructose-1,6-bisphosphate  (cytosol)
   Genes: bhr:BH0020

3. ATP:N-acetyl-D-glucosamine 1-phosphotransferase (rxn15882_c), EC 2.7.1.162
   ATP + N-Acetyl-beta-D-glucosamine <=> 2-acetamido-2-deoxy-1-O-phosphonato-alpha-D-glucopyranose + ADP + H+  (cytosol)
   Genes: rva:Rvan_3095

4. Pled (rxn26310_c), EC 2.7.7.65
   2 GTP <=> 2 PPi + 2 H+ + cdiGMP  (cytosol)
   Genes: acp:A2cp1_2585 or hahe:ENC22_03535 or ade:Adeh_1368

5. Phosphodiesterase (Misleading) (rxn26073_c), EC 3.1.4.52
   cdiGMP + H2O <=> 5'-Phosphoguanylyl(3'->5')guanosine + H+  (cytosol)
   Genes: psm:PSM_A1198 or salh:HMF8227_02526 or cak:Caul_4493 or mad:HP15_p187g91

6. Purine-Nucleoside:Phosphate Ribosyltransferase (rxn01684_c), EC 2.4.2.1
   Purine + Ribose 1-phosphate => Nebularine + Phosphate  (cytosol)
   Genes: btur:DB313_03855

7. 2-Acylglycerol Acylhydrolase (rxn00984_c), EC 3.1.1.23
   2-Glyceride + H2O <=> Carboxylic acid + Glycerol + H+  (cytosol)
   Genes: mara:D0851_10170

8. Monocarboxylic acid amide amidohydrolase (rxn06522_c), EC 3.5.1.4
   Monocarboxylic acid amide + H2O <=> NH3 + Carboxylic acid  (cytosol)
   Genes: lagg:B0E33_10030

9. cardiolipin synthase (periplasmic, n-C18:0) (rxn08231_c)
   2 Phosphatidylglycerol dioctadecanoyl <=> Glycerol + cardiolipin tetraoctadecanoyl  (cytosol)

10. cardiolipin hydrolase (periplasm, n-C18:0) (rxn08224_c)
   cardiolipin tetraoctadecanoyl + H2O <=> 1,2-dioctadecanoyl-sn-glycerol 3-phosphate + Phosphatidylglycerol dioctadecanoyl  (cytosol)

11. stearoyl-1-acylglycerol-3-phosphate O-acyltransferase (rxn10213_c), EC 2.3.1.51
   H+ + strcoa + 1-octadecanoyl-sn-glycerol 3-phosphate <=> CoA + 1,2-dioctadecanoyl-sn-glycerol 3-phosphate  (cytosol)

12. phosphatidylglycerol phosphate phosphatase (n-C18:0) (rxn09106_c), EC 3.1.3.27
   H2O + Phosphatidylglycerophosphate dioctadecanoyl <=> Phosphatidylglycerol dioctadecanoyl + Phosphate + H+  (cytosol)

13. Lipid composition (lipid_rxn)
   0.005 Phosphatidylglycerophosphate ditetradecanoyl + 0.005 Phosphatidylglycerophosphate dihexadecanoyl + 0.005 Phosphatidylglycerol dioctadecanoyl + 0.005 Diglucosyl-1,2 dipalmitoylglycerol + 0.005 Diglucosyl-1,2 dimyristoylglycerol + 0.005 Monoglucosyl-1,2 dipalmitoylglycerol + 0.005 Monoglucosyl-1,2 dimyristoylglycerol => Lipid  (cytosol)

14. Biomass Reaction (biomass_GmNeg)
   0.4 Protein biosynthesis + 0.15 RNA transcription + 0.05 DNA replication + 0.05 Lipid + 0.2 Cofactor Pool + 20 H2O + 20 ATP => Biomass + 20 ADP + 20 Phosphate  (cytosol)

15. [enzyme]-S-sulfanylcysteine:tRNA-uridine sulfurtransferase(ATP-hydrolysing) (rxn14132_c), EC 2.8.1.4
   tRNA uridine + C15812 + ATP <=> C15811 + tRNA containing s2U + PPi + AMP  (cytosol)
   Genes: bhi:L283_03420

16. tRNA uridine 5-carboxymethylaminomethyl modification (rxn14208_c)
   5-Formyltetrahydrofolate + AH2 + tRNA containing s2U + Glycine <=> Tetrahydrofolate + A + tRNA containing cnm5s2U + H2O  (cytosol)
   Genes: cmed:FE773_06700 or bhi:L283_00855 or rig:AOQ88_00480 or plc:PAD_277 or bhr:BH0178 or str:Sterm_4133

17. tRNA containing 5-carboxymethylaminomethyl-2-thiouridine:oxygenoxidoreductase (rxn13976_c), EC 1.5.3.-
   O2 + tRNA containing cnm5s2U + H2O <=> Glyoxalate + tRNA containing 5-aminomethyl-2-thiouridine + H2O2  (cytosol)
   Genes: lkm:EFP84_14390

18. ASPAROXO-RXN (rxn19210_c), EC 2.6.1.-
   Glyoxalate + L-Asparagine <=> Glycine + 2-Oxosuccinamate  (cytosol)

19. Protein Synthesis C (rxn31601_c)
   0.031 L-Cystine + 1.527 L-Glutamate + 0.044 Glycine + 1.153 L-Alanine + 5.7e-05 L-Lysine + 0.414 L-Aspartate + 0.096 L-Arginine + 0.612 L-Serine + 0.123 L-Methionine + 0.004 L-Tryptophan + 0.313 L-Phenylalanine + 0.244 L-Tyrosine + 1.509 L-Leucine + 0.091 L-Histidine + 0.762 L-Proline + 0.249 L-Valine + 0.175 L-Threonine + 0.464 L-Isoleucine <=> Protein  (cytosol)

20. protein synthesis reaction (rxn12192_c)
   4.2 ATP + 0.05 L-Lysyl-tRNA + 0.13 L-Alanyl-tRNA + 0.07 L-Leucyl-tRNA + 0.03 L-Arginyl-tRNA + 0.04 Gln-tRNA(Gln) + 0.2 Glycyl-tRNA(Gly) + 0.02 L-Methionyl-tRNA + 0.04 L-Seryl-tRNA(Ser) + 0.08 L-Valyl-tRNA(Val) + 0.04 L-Prolyl-tRNA(Pro) + 0.02 L-Tyrosyl-tRNA(Tyr) + 0.04 L-Aspartyl-tRNA(Asp) + 0.04 L-Glutamyl-tRNA-Glu + 0.01 L-Histidyl-tRNA(His) + 0.05 L-Threonyl-tRNA(Thr) + 0.02 L-Cysteinyl-tRNA(Cys) + 0.05 L-Isoleucyl-tRNA(Ile) + 0.04 Asn-tRNA(Asn) + 0.02 L-Phenylalanyl-tRNA(Phe) + 0.01 L-Tryptophanyl-tRNA(Trp) <=> 0.04 tRNA(Gln) + 4.2 ADP + 4.2 Phosphate + 0.0988 Protein + 0.02 tRNA(Tyr) + 0.13 tRNA(Ala) + 0.03 tRNA(Arg) + 0.04 tRNA(Asn) + 0.04 tRNA(Asp) + 0.02 tRNA(Cys) + 0.04 tRNA-Glu + 0.2 tRNA(Gly) + 0.01 tRNA(His) + 0.05 tRNA(Ile) + 0.07 tRNA(Leu) + 0.05 tRNA(Lys) + 0.02 tRNA(Met) + 0.02 tRNA(Phe) + 0.04 tRNA(Pro) + 0.04 tRNA(Ser) + 0.05 tRNA(Thr) + 0.01 tRNA(Trp) + 0.08 tRNA(Val)  (cytosol)

21. alpha-1,4-glucan-protein synthase (UDP-forming) (rxn27511_c), EC 2.4.1.112
   UDP-GLUCOSE + Protein <=> Cpd-8540 + UDP  (cytosol)

22. alpha-1,4-glucan-protein synthase (UDP-forming) (rxn27512_c), EC 2.4.1.112
   General-Protein-Substrates + UDP-GLUCOSE <=> UDP + Cpd-8540  (cytosol)

23. Protein synthesis (B. subtilis) (rxn05296_c)
   0.4928 L-Glutamate + 0.7723 Glycine + 0.5051 L-Alanine + 0.6114 L-Lysine + 0.2801 L-Aspartate + 0.3653 L-Arginine + 0.4928 L-Glutamine + 0.4091 L-Serine + 0.2145 L-Methionine + 0.1028 L-Tryptophan + 0.3329 L-Phenylalanine + 0.2097 L-Tyrosine + 0.1073 L-Cysteine + 0.6555 L-Leucine + 0.1546 L-Histidine + 0.3041 L-Proline + 0.2801 L-Asparagine + 0.5807 L-Valine + 0.3526 L-Threonine + 0.5107 L-Isoleucine <=> Protein  (cytosol)

24. rxn05787 (rxn05787_c)
   Protein <=> L-Glutamyl-tRNA-Glu  (cytosol)

25. Glutamyl-tRNA synthetase, mitochondrial (rxn13032_c)
   ATP + L-Glutamate <=> PPi + AMP + L-Glutamyl-tRNA-Glu  (cytosol)

26. L Glutamate Trna Glu Ligase Amp Forming (rxn31475_c)
   33 ATP + 26 L-Glutamate + 12 tRNA-Glu <=> 22 PPi + 43 AMP + 39 H+ + 6 L-Glutamyl-tRNA-Glu  (cytosol)

27. Protein biosynthesis (protein_rxn)
   0.5 L-Alanine + 0.25 L-Arginine + 0.5 L-Asparagine + 0.5 L-Aspartate + 0.05 L-Cysteine + 0.25 L-Glutamine + 0.5 L-Glutamate + 0.5 Glycine + 0.05 L-Histidine + 0.5 L-Isoleucine + 0.5 L-Leucine + 0.5 L-Lysine + 0.25 L-Methionine + 0.5 L-Phenylalanine + 0.25 L-Proline + 0.5 L-Serine + 0.5 L-Threonine + 0.05 L-Tryptophan + 0.25 L-Tyrosine + 0.5 L-Valine + H2O + 20 ATP => Protein biosynthesis + 20 ADP + 20 Phosphate  (cytosol)

28. Threonine dehydrogenase (rxn13143_c)
   H2O + NAD + L-Threonine <=> NADH + Acetate + Glycine + 2 H+  (cytosol)

29. S-adenosyl-L-methionine:tRNA 5-methylaminomethyl-2-thiouridinemethyltransferase (rxn14216_c), EC 2.1.1.61
   tRNA containing 5-aminomethyl-2-thiouridine + S-Adenosyl-L-methionine <=> tRNA containing 5-methylaminomethyl-2-thiouridylate + S-Adenosyl-homocysteine + H+  (cytosol)
   Genes: lkm:EFP84_14390

30. S-adenosyl-L-methionine:rRNA (guanine-N2-)-methyltransferase (rxn07214_c), EC 2.1.1.171, 2.1.1.172, 2.1.1.173
   rRNA + S-Adenosyl-L-methionine <=> rRNA containing N2-methylguanine + S-Adenosyl-homocysteine  (cytosol)
   Genes: bhr:BH0206

31. S-Adenosyl-L-methionine:tRNA (guanine-N1-)-methyltransferase (rxn11548_c)
   S-Adenosyl-L-methionine + tRNA guanine <=> tRNA containing N1-methylguanine + S-Adenosyl-homocysteine + H+  (cytosol)
   Genes: bhi:L283_03500

32. 3'(2'),5'-BISPHOSPHATE-NUCLEOTIDASE-RXN (rxn32810_c), EC 3.1.3.7
   H2O + Adenosine 3-5-bisphosphate => Phosphate + AMP  (cytosol)
   Genes: dal:Dalk_2742 or bhr:BH0619 or kst:KSMBR1_2007

33. ATP:adenylylsulfate 3'-phosphotransferase (rxn03372_c), EC 2.7.1.25
   Adenylylselenate + ATP <=> 3'-Phosphoadenylylselenate + ADP + H+  (cytosol)
   Genes: aol:S58_11700 or aar:Acear_2132 or ahu:A6A40_03165 or rpd:RPD_1153

34. tRNA-guanine:queuine tRNA-ribosyltransferase (rxn06485_c), EC 2.4.2.29
   Base Q + tRNA guanine <=> tRNA queuine + Guanine  (cytosol)
   Genes: bhr:BH0809 or psf:PSE_3210

35. (Deoxyribonucleotide)n:5'-phospho-(deoxyribonucleotide)m ligase (AMP-forming) (rxn15042_c), EC 6.5.1.1
   DNA 5'-phosphate + ATP <=> DNA + PPi + AMP  (cytosol)
   Genes: mgos:DIU38_006105

36. (Deoxyribonucleotide)n:5'-phospho-(deoxyribonucleotide)m ligase (AMP-forming, NMN-forming) (rxn15043_c), EC 6.5.1.2
   NAD + DNA 5'-phosphate <=> AMP + Nicotinamide ribonucleotide + DNA  (cytosol)
   Genes: rum:CK1_05510 or bhi:L283_02760

37. Atp:L-Selenomethione S-Adenosyltransferase (rxn03264_c), EC 2.5.1.6
   H2O + ATP + Selenomethionine <=> Se-Adenosylselenomethionine + Phosphate + PPi + H+  (cytosol)
   Genes: bhr:BH0376

38. N-Acetylmuramoyl-Ala amidohydrolase (rxn02875_c), EC 3.5.1.28
   N-Acetylmuramoyl-Ala + H2O <=> N-Acetyl-D-muramoate + L-Alanine  (cytosol)
   Genes: bane:N187_03080 or elm:ELI_3850 or aar:Acear_1587 or bhr:BH0666

39. Selenocysteine reductase (rxn35484_c)
   Pyridoxine phosphate + Selenocysteine <=> Pyridoxal phosphate + L-Alanine + H+ + Selenide  (cytosol)

40. aminopeptidase (met-ala) (rxn30247_c)
   L-met-L-ala + H2O <=> L-Alanine + L-Methionine  (cytosol)

41. Methionine Aminotransferase (rxn11208_c), EC 2.6.1.5
   4-methylthio 2-oxobutyrate + L-Tyrosine <=> p-hydroxyphenylpyruvate + L-Methionine  (cytosol)

42. RXN-11040 (rxn28171_c)
   Selenide <=> Selenocysteine  (cytosol)

43. Atp R Mevalonate 5 Phosphotransferase (rxn31430_c)
   2 Mevalonic acid + 9 ATP => 9 5-phosphomevalonate + 9 ADP + 11 H+  (cytosol)
   Genes: bhi:L283_03450

44. CTP,CTP,ATP:tRNA cytidylyl,cytidylyl,adenylyltransferase (rxn16219_c), EC 2.7.7.72
   tRNA precursor + ATP + 2 CTP <=> tRNA with a 3' CCA end + 3 PPi  (cytosol)
   Genes: bhr:BH0706

45. ATP:tRNA adenylyltransferase (rxn16223_c), EC 2.7.7.72
   tRNA with a 3' CC + ATP <=> PPi + H+ + tRNA with a 3' CCA end  (cytosol)
   Genes: bhr:BH0706

46. CTP:tRNA cytidylyltransferase (rxn16220_c), EC 2.7.7.72
   CTP + tRNA precursor <=> tRNA with a 3' cytidine + PPi  (cytosol)
   Genes: bhr:BH0706

47. CTP:tRNA cytidylyltransferase (rxn16221_c), EC 2.7.7.72
   CTP + tRNA with a 3' cytidine <=> tRNA with a 3' CC + PPi + H+  (cytosol)
   Genes: bhr:BH0706

48. L-lysine:[tRNA(Ile2)]-cytidine34 ligase (AMP-forming) (rxn16439_c), EC 6.3.4.19
   [tRNA(Ile2)]-cytidine34 + ATP + L-Lysine <=> [tRNA(Ile2)]-lysidine34 + H2O + PPi + AMP  (cytosol)
   Genes: bhr:BH0788

49. Glucose 6-Phosphate Dehydrogenase (G6P-A) (rxn35355_c), EC 1.1.1.49
   NADP + 6-O-phosphonato-alpha-D-glucopyranose <=> NADPH + H+ + 6-phospho-D-glucono-1-5-lactone  (cytosol)
   Genes: bhr:BH0636

50. Imidazole Glycerol Phosphate Synthase (rxn33998_c), EC 2.4.2.-, 4.2.1.19
   Glutamine + phosphoribulosylformimino-AICAR-phosphate => imidazole acetol-phosphate + H2O + L-Glutamate + H+ + AICAR  (cytosol)

51. Aminodeoxychorismate Synthase (rxn33973_c), EC 6.3.5.8
   Chorismate + Glutamine <=> L-Glutamate + ADC  (cytosol)

52. rxn40941_c, EC 6.3.2.18
   Histamine + ATP + L-Glutamate => ADP + Phosphate + H+  (cytosol)

53. Imidazoleglycerol-phosphate dehydratase (rxn30136_c)
   episterol ester, yeast-specific <=> H2O + imidazole acetol-phosphate  (cytosol)

54. Palmitoyl-CoA desaturase (n-C16:0CoA -> n-C16:1CoA) (rxn09459_c)
   NADPH + O2 + 2 H+ + Palmitoyl-CoA <=> Hexadecenoyl-CoA + 2 H2O + NADP  (cytosol)

55. Fatty acid oxidation (double bond on odd num. carbon), peroxisomal (rxn09469_c)
   7 H2O + 7 NAD + 6 O2 + 7 CoA + Hexadecenoyl-CoA <=> 7 NADH + 8 Acetyl-CoA + 6 H2O2 + 8 H+  (cytosol)

56. Fatty acid oxidation (double bond on even num. carbon), peroxisomal (rxn09468_c)
   8 H2O + 8 NAD + NADPH + 8 O2 + 8 CoA + Octadecenoyl-CoA <=> 8 NADH + NADP + 9 Acetyl-CoA + 8 H2O2 + 8 H+  (cytosol)

57. fatty acid oxidation (octanoyl-CoA), peroxisomal (rxn09462_c)
   Octanoyl-CoA + 3 H2O + 3 NAD + 3 O2 + 3 CoA <=> 3 NADH + 4 Acetyl-CoA + 3 H2O2 + 3 H+  (cytosol)

58. Cofactor Pool (cofactor_rxn)
   0.005 ABEE + 0.005 Na+ + 0.005 Fe2+ + 0.005 BIOT + 0.005 PAN + 0.005 Pyridoxol + 0.005 Folate + 0.005 Nicotinamide + 0.005 Riboflavin + 0.005 Thiamin + 0.005 Co2+ + 0.005 Mn2+ + 0.005 Mg + 0.005 Ca2+ + 0.005 K+ + 0.005 Cl- + 0.005 Acetyl-CoA + 0.0005 CoA + 0.0005 FAD + 0.005 NAD + 0.005 NADH + 0.005 NADP + 0.005 NADPH + 0.005 ATP + 0.005 ADP + 0.5 Phosphate + 0.005 PPi + 0.005 GTP + 0.005 GDP => Cofactor Pool  (cytosol)

59. b-ketoacyl synthetase (n-C16:1) (rxn10036_c)
   13 NADPH + Acetyl-CoA + 19 H+ + 7 Malonyl-CoA <=> hexadecenoate + 6 H2O + 13 NADP + 8 CoA + 7 CO2  (cytosol)

60. Episterol Ester Hydrolase, Yeast-Specific (Extracellular) (rxn39075_c)
   H2O + 0.01 episterol ester, yeast-specific <=> 0.27 octadecenoate + H+ + 0.02 Palmitate + 0.03 ocdca + 0.015 Myristic acid + 0.01 Episterol + 0.655 hexadecenoate + 0.01 hexacosanoate  (cytosol)

61. rxn11305 (rxn11305_c)
   ATP + 8 NAD + 8 CoA + 8 FAD + Palmitate => 8 NADH + PPi + AMP + 8 Acetyl-CoA + 8 H+ + 8 FADH2  (cytosol)

62. b-ketoacyl synthetase (n-C18:1) (rxn10030_c)
   15 NADPH + Acetyl-CoA + 22 H+ + 8 Malonyl-CoA <=> 7 H2O + 15 NADP + 9 CoA + 8 CO2 + octadecenoate  (cytosol)

63. Phospholipase B (Phosphatidylcholine), Yeast-Specific (Extracellular) (rxn30421_c)
   H2O + 0.005 Lecithin <=> 0.09 octadecynoate + H+ + 0.27 Palmitate + 0.5 Glycerophosphocholine + 0.05 ocdca + 0.02 Decanoate + 0.06 ddca + 0.1 Myristic acid + 0.17 hexadecenoate + 0.24 octadecenoate  (cytosol)

64. Phospholipase A2 (phosphatidylethanolamine, n-C18:0) (periplasm) (rxn09156_c), EC 3.1.1.4
   phosphatidylethanolamine dioctadecanoyl + H2O <=> ocdca + L-2-Lysophosphatidylethanolamine + 3 H+  (cytosol)

65. rxn45209_c
   ATP + ocdca + ACP <=> PPi + AMP  (cytosol)

66. fatty acid synthase (n-C12:0) (rxn09440_c)
   Decanoate + 2 NADPH + 3 H+ + Malonyl-CoA => ddca + H2O + 2 NADP + CoA + CO2  (cytosol)

67. fatty acid synthase (n-C14:0) (rxn09437_c)
   2 NADPH + 3 H+ + Malonyl-CoA + ddca => H2O + 2 NADP + CoA + CO2 + Myristic acid  (cytosol)

68. Phospholipase A2 (phosphatidate, n-C14:0) (periplasm) (rxn09145_c), EC 3.1.1.4
   H2O + 1,2-ditetradecanoyl-sn-glycerol 3-phosphate <=> Myristic acid + 1-tetradecanoyl-sn-glycerol 3-phosphate + 2 H+  (cytosol)

69. Phospholipase A1 (phosphatidate, n-C14:0) (periplasm) (rxn09124_c), EC 3.1.1.32
   H2O + 1,2-ditetradecanoyl-sn-glycerol 3-phosphate <=> 2-tetradecanoyl-sn-glycerol 3-phosphate + H+ + Myristic acid  (cytosol)

70. Lysophospholipase L2 (2-acylglycerophosphotidate, n-C14:0) (rxn08818_c), EC 3.1.1.5
   H2O + 2-tetradecanoyl-sn-glycerol 3-phosphate <=> 2 H+ + Glycerol-3-phosphate + Myristic acid  (cytosol)

71. acyl-ACP:sn-glycerol-3-phosphate 1-O-acyltransferase (rxn14401_c), EC 2.3.1.15
   Acyl-[acyl-carrier protein] + Glycerol-3-phosphate <=> 1-Acyl-sn-glycerol 3-phosphate + ACP  (cytosol)
   Genes: bhr:BH0327

72. acyl-ACP:1-acyl-sn-glycerol-3-phosphate 2-O-acyltransferase (rxn14402_c), EC 2.3.1.51
   1-Acyl-sn-glycerol 3-phosphate + Acyl-[acyl-carrier protein] <=> 1,2-diacyl-sn-glycerol 3-phosphate + ACP  (cytosol)
   Genes: bhr:BH0037

73. glycoprotein-phosphatidylinositol phosphatidohydrolase (rxn07123_c), EC 3.1.4.50
   H2O <=> 1,2-diacyl-sn-glycerol 3-phosphate  (cytosol)

74. rxn42534_c
   ATP + SALC + ACP <=> PPi + AMP  (cytosol)

75. glycerol 3-phosphate acyltransferase (glycerol 3-phosphate), yeast-specific (rxn09548_c)
   0.05 strcoa + 0.09 Octadecynoyl-CoA + 0.24 Octadecenoyl-CoA + Glycerol-3-phosphate + 0.27 Palmitoyl-CoA + 0.06 Lauroyl-CoA + 0.1 Myristoyl-CoA + 0.02 Decanoyl-CoA + 0.17 Hexadecenoyl-CoA <=> CoA + 0.01 1-Acyl-sn-glycerol 3-phosphate  (cytosol)

76. Phosphatidylglycerol synthase (n-C16:0) (rxn09111_c), EC 2.7.8.5
   CDP-1,2-dihexadecanoylglycerol + Glycerol-3-phosphate <=> Phosphatidylglycerophosphate dihexadecanoyl + CMP  (cytosol)

77. Phosphatidylglycerol synthase (n-C18:0) (rxn09113_c), EC 2.7.8.5
   CDP-1,2-dioctadecanoylglycerol + Glycerol-3-phosphate <=> Phosphatidylglycerophosphate dioctadecanoyl + CMP  (cytosol)

78. myristoyl-glycerol-3-phosphate O-acyltransferase (rxn10203_c), EC 2.3.1.15
   Glycerol-3-phosphate + Myristoyl-CoA <=> CoA + 1-tetradecanoyl-sn-glycerol 3-phosphate  (cytosol)

79. Phosphatidylglycerol synthase (n-C14:0) (rxn09109_c), EC 2.7.8.5
   Glycerol-3-phosphate + CDP-1,2-ditetradecanoylglycerol <=> CMP + Phosphatidylglycerophosphate ditetradecanoyl  (cytosol)

80. fatty acid synthase (n-C16:1) (rxn10665_c)
   3 NADPH + O2 + 4 H+ + Malonyl-CoA + Myristic acid <=> 3 H2O + 3 NADP + CoA + CO2 + hexadecenoate  (cytosol)

81. fatty-acid--CoA ligase (octadecynoate) (rxn09447_c), EC 6.2.1.3
   octadecynoate + ATP + CoA <=> Octadecynoyl-CoA + PPi + AMP  (cytosol)

82. Fatty acid oxidation (double bonds on odd num. carbon), peroxisomal (rxn09464_c)
   8 H2O + 8 NAD + 6 O2 + 8 CoA + Octadecynoyl-CoA <=> 8 NADH + 9 Acetyl-CoA + 6 H2O2 + 9 H+  (cytosol)

83. CDP-Diacylglycerol pyrophostatase (n-C14:0) (rxn08200_c), EC 3.6.1.26
   CDP-1,2-ditetradecanoylglycerol + H2O <=> 1,2-ditetradecanoyl-sn-glycerol 3-phosphate + CMP + H+  (cytosol)

84. diacylglycerol kinase (n-C14:0) (rxn08295_c), EC 2.7.1.107
   ATP + 1,2-Diacyl-sn-glycerol ditetradecanoyl <=> ADP + 1,2-ditetradecanoyl-sn-glycerol 3-phosphate  (cytosol)

85. R02818 (rxn15366_c)
   L-Cysteine => L-Serine  (cytosol)

86. L-serine:tRNASec ligase (AMP-forming) (rxn31730_c), EC 6.1.1.11
   tRNA(Sec) + ATP + L-Serine <=> L-Seryl-tRNA(Sec) + 2 ADP + PPi + AMP  (cytosol)
   Genes: bhi:L283_01095

87. Phosphatidylserine syntase (n-C18:0) (rxn09210_c), EC 2.7.8.8
   L-Serine + CDP-1,2-dioctadecanoylglycerol <=> CMP + 2 H+ + phosphatidylserine dioctadecanoyl  (cytosol)

88. Phosphatidylserine decarboxylase (n-C18:0) (rxn09202_c), EC 4.1.1.65
   phosphatidylserine dioctadecanoyl + 2 H+ <=> CO2 + phosphatidylethanolamine dioctadecanoyl  (cytosol)

89. carboxymycobactin-synthesis (rxn13487_c)
   ATP + 2 NADP + 3 O2 + 2 L-Lysine + L-Serine + SALC + (R)-3-Hydroxybutanoate + Octanoyl-CoA <=> 5 H2O + 2 NADPH + ADP + Phosphate + CoA + CO2 + 4 H+ + carboxymycobactin-T--R8-carbon--final-carbon-is-carboxyl-group  (cytosol)

90. carboxymycobactin-Fe3-unloading (rxn13440_c)
   iron-III--chelated-carboxymycobactin-T--R8-carbon--final-carbon-is-carboxyl-group <=> carboxymycobactin-T--R8-carbon--final-carbon-is-carboxyl-group + fe3  (cytosol)

91. biotin synthase (rxn09531_c)
   Dethiobiotin + S <=> BIOT + 2 H+  (cytosol)

92. RXN0-3261 (rxn26044_c), EC 3.4.11.-
   General-Protein-Substrates <=> Peptides + L-Arginine  (cytosol)

93. RXN0-3221 (rxn26042_c), EC 3.4.24.-, 3.4.24.76
   H2O + General-Protein-Substrates <=> 2 Peptides  (cytosol)

94. CDP diacylglycerol inositon 3-phosphatidyltransferase (rxn10737_c)
   L-Inositol + CDP-1,2-dihexadecanoylglycerol <=> 1-Phosphatidyl-myo-inositol + CMP + H+  (cytosol)

95. phospholipase C (rxn10633_c)
   H2O + 1-Phosphatidyl-myo-inositol <=> Inositol 1-phosphate + 1,2-Diacyl-sn-glycerol dihexadecanoyl + H+  (cytosol)

96. palmitoyl-UDP-glucosyltransferase (monoglucosyl) (rxn10280_c)
   UDP-glucose + 1,2-Diacyl-sn-glycerol dihexadecanoyl <=> UDP + Monoglucosyl-1,2 dipalmitoylglycerol  (cytosol)

97. palmitoyl-UDP-glucosyltransferase (diglucosyl) (rxn10271_c)
   Monoglucosyl-1,2 dipalmitoylglycerol + UDP-glucose <=> Diglucosyl-1,2 dipalmitoylglycerol + UDP  (cytosol)

98. Aminotransferase (rxn11204_c)
   L-Tryptophan + 4-methylthio 2-oxobutyrate => L-Methionine + p-hydroxyphenylpyruvate  (cytosol)

99. rxn03784 (rxn03784_c), EC 1.14.13.-
   H2O + NADP + Styrene oxide => NADPH + O2 + FAD + H+ + Styrene  (cytosol)

100. RNA transcription (rna_rxn)
   0.5 CTP + 0.5 UTP + 2 ATP + 0.5 GTP + H2O => RNA transcription + 2 ADP + 2 Phosphate + PPi  (cytosol)

101. rxn00760 (rxn00760_c)
   NH3 + Pyruvate + H+ <=> 3-Chloro-L-alanine + H2O  (cytosol)

102. rxn44667_c
   3-Chloro-L-alanine <=> Dehydroalanine + H+ + Cl-  (cytosol)

103. rxn47850_c
   Cl- + H+ + Oxidized glutathione + Quinol <=> 2 GSH  (cytosol)

104. rxn44864_c
   L-Tyrosine <=> Phenol + Dehydroalanine  (cytosol)

105. myristoyl-UDP-glucosyltransferase (monoglucosyl) (rxn10281_c)
   1,2-Diacyl-sn-glycerol ditetradecanoyl + UDP-glucose <=> UDP + Monoglucosyl-1,2 dimyristoylglycerol  (cytosol)

106. myristoyl-UDP-glucosyltransferase (diglucosyl) (rxn10272_c)
   Monoglucosyl-1,2 dimyristoylglycerol + UDP-glucose <=> Diglucosyl-1,2 dimyristoylglycerol + UDP  (cytosol)

107. DNA replication (dna_rxn)
   dATP + 0.5 dCTP + TTP + 0.5 dGTP + 4 ATP + H2O => DNA replication + 4 ADP + 4 Phosphate + PPi  (cytosol)

108. 1,4-alpha-D-Glucan:1,4-alpha-D-glucan 4-alpha-D-glycosyltransferase (rxn06881_c), EC 2.4.1.25
   5 D-Glucose + Amylose <=> H2O + 5 Maltose  (cytosol)

109. rxn47591_c
   NAD <=> N1-(beta-D-ribosyl)adenosine 5'(P1),5''(P2)-cyclic diphosphate + Nicotinamide  (cytosol)

110. rxn47816_c
   H2O + N1-(beta-D-ribosyl)adenosine 5'(P1),5''(P2)-cyclic diphosphate <=> 3 H+ + Phosphoribosyl-AMP  (cytosol)

111. ADP Glucose Pyrophosphorylase (rxn33894_c), EC 2.7.7.27
   50 ATP + 50 Glucose-1-phosphate <=> 50 ADP + 50 PPi + Starch  (cytosol)

112. Nitrite:Nitrite Oxidoreductase (rxn16597_c), EC 1.7.6.1
   3 Nitrite <=> H2O + H+ + Nitrate + 2 NO  (cytosol)

113. Nitric Oxide,Nad(P)H:Oxygen Oxidoreductase (rxn20769_c), EC 1.14.12.17
   2 NO + NADH-P-OR-NOP + 2 O2 <=> 2 Nitrate + NAD(P)+ + H+  (cytosol)

114. Nadh2-Dependent Aspartate Dehydrogenase (rxn17240_c), EC 1.4.1.21
   H2O + L-Aspartate + NAD(P)+ <=> NH3 + Oxaloacetate + H+ + NADH-P-OR-NOP  (cytosol)

115. 4-Aminobenzoate Hydroxylase (rxn18920_c), EC 1.14.13.27
   O2 + 2 H+ + ABEE + NADH-P-OR-NOP <=> H2O + CO2 + p-Aminophenol + NAD(P)+  (cytosol)

116. rxn06999 (rxn06999_c), EC 2.7.-.-
   Phosphatidylethanolamine <=> 1,2-Diacyl-sn-glycerol  (cytosol)

117. acyl-CoA:malonyl-CoA C-acyltransferase (decarboxylating, oxoacyl- (rxn05017_c), EC 2.3.1.161
   Dihydromonacolin L => 11 NADPH + S-Adenosyl-L-methionine + Acetyl-CoA + 10 H+ + 8 Malonyl-CoA  (cytosol)

118. biotin-synthase--ala-L-producing (rxn13428_c)
   2 S-Adenosyl-L-methionine + L-Cysteine + Dethiobiotin => L-Alanine + 2 L-Methionine + BIOT + 2 Deoxyadenosine  (cytosol)

119. fatty-acyl-CoA synthase (n-C14:0CoA) (rxn09435_c)
   Malonyl-CoA + Lauroyl-CoA + 2 NADPH + 3 H+ => Myristoyl-CoA + H2O + 2 NADP + CoA + CO2  (cytosol)

120. fatty-acyl-CoA synthase (n-C12:0CoA) (rxn09438_c)
   Decanoyl-CoA + 2 NADPH + 3 H+ + Malonyl-CoA => H2O + 2 NADP + CoA + CO2 + Lauroyl-CoA  (cytosol)

121. Malonyl Coa 4 Coumaroyl Coa Malonyltransferase Cyclizing Reducing (rxn31514_c)
   21 NADPH + 80 H+ + 31 Malonyl-CoA + 27 4-Coumaroyl-CoA => 21 H2O + 21 NADP + 58 CoA + 21 CO2 + 21 Isoliquiritigenin  (cytosol)

122. malonyl-CoA:4-coumaroyl-CoA malonyltransferase (cyclizing, reducing) (rxn05020_c), EC 2.3.1.170
   Isoliquiritigenin + 4 CoA + 3 CO2 => 4-Coumaroyl-CoA + NADPH + H+ + 3 Malonyl-CoA  (cytosol)

123. RXN-10033 (rxn20819_c)
   NH3 + H+ + 5-Dehydroquinate => 4 H2O + ABEE  (cytosol)

124. SULFITE-REDUCTASE-(FERREDOXIN)-RXN (rxn31085_c)
   6 Oxidized-ferredoxins + H2S <=> 6 Reduced-ferredoxins + Sulfite  (cytosol)

125. rxn41598_c, EC 1.18.6.2
   40 H2O + 40 ATP + N2 + 12 Reduced-ferredoxins <=> 40 ADP + 40 Phosphate + 2 NH3 + 26 H+ + 3 H2 + 12 Oxidized-ferredoxins  (cytosol)

126. rxn41785_c, EC 1.17.1.11
   NAD + 2 Formate + 2 Oxidized-ferredoxins <=> NADH + 2 CO2 + H+ + 2 Reduced-ferredoxins  (cytosol)

127. RXN-1161 (rxn30778_c)
   Nitrite + 6 Reduced-ferredoxins <=> NH3 + 6 Oxidized-ferredoxins  (cytosol)

Genes: psm:PSM_A1198, salh:HMF8227_02526, cak:Caul_4493, mad:HP15_p187g91, bhr:BH0206, nga:Ngar_c06000, bhr:BH0020, rva:Rvan_3095, acp:A2cp1_2585, hahe:ENC22_03535, ade:Adeh_1368, btur:DB313_03855, mara:D0851_10170, cmed:FE773_06700, bhi:L283_00855, rig:AOQ88_00480, plc:PAD_277, bhr:BH0178, str:Sterm_4133, bhi:L283_03420, dal:Dalk_2742, bhr:BH0619, kst:KSMBR1_2007, aol:S58_11700, aar:Acear_2132, ahu:A6A40_03165, rpd:RPD_1153, bhr:BH0809, psf:PSE_3210, bhi:L283_03500, mgos:DIU38_006105, bhr:BH0327, bhr:BH0376, bane:N187_03080, elm:ELI_3850, aar:Acear_1587, bhr:BH0666, lkm:EFP84_14390, bhi:L283_03450, bhr:BH0037, bhr:BH0706, rum:CK1_05510, bhi:L283_02760, bhi:L283_01095, bhr:BH0788, lagg:B0E33_10030, bhr:BH0636